L-rhamnose degradation I in Enterococcus faecalis V583
Subsystem of Generated by homology with MetaCyc database (JunGeng/Microbiota-D3), a genome-scale metabolic model of Enterococcus faecalis V583. It holds 4 reactions and 4 genes.

reaction | equation | compartment | EC | gene rule | PMID
RXN0-5306: L-rhamnose mutarotase | alpha-L-rhamnopyranose → beta-L-rhamnopyranose | system | 5.1.3.32 | NP_814221.1 | -
RHAMNISOM-RXN: L-rhamnose isomerase | beta-L-rhamnopyranose ⇌ keto-L-rhamnulose | system | 5.3.1.14 | NP_814219.1 | -
RHAMNULOKIN-RXN: rhamnulokinase | ATP + CPD-16567 → ADP + H+ + L-rhamnulose 1-phosphate | system | 2.7.1.5 | NP_814218.1 | -
RHAMNULPALDOL-RXN: rhamnulose-1-phosphate aldolase;L-rhamnulose 1-phosphate aldolase | L-rhamnulose 1-phosphate ⇌ glycerone phosphate + (S)-lactaldehyde | system | 4.1.2.19 | NP_814220.1 | -